Phenylalanine, tyrosine and tryptophan biosynthesis in an organism or community that the file does not name
Subsystem of Model Exported from COBRA Toolbox (emilpaulitz/PCM), a genome-scale metabolic model of an organism or community that the file does not name. It holds 16 reactions and 20 genes.

reaction | equation | compartment | EC | gene rule | PMID
R00733: L-arogenate:NADP+ oxidoreductase | NADP+ + Arogenate -> NADPH + CO2, carbon dioxide + L-Tyrosine | chloroplast | 1.3.1.78 | ATAre_6_1G24410 | -
R01373: prephenate hydro-lyase (decarboxylating; phenylpyruvate-forming) | H+, proton + Prephenate <-> H2O, water + CO2, carbon dioxide + Phenylpyruvate | chloroplast | 4.2.1.91, 4.2.1.51 | ATAre_6_1G17040 or ATAre_6_2G26930 or ATAre_6_3G16850 or ATAre_6_5G29350 | -
R00985: chorismate pyruvate-lyase (amino-accepting; anthranilate-forming) | Ammonia + Chorismate <-> H2O, water + Pyruvate + H+, proton + Anthranilate | chloroplast | 4.1.3.27 | ATAre_6_5G56050 | -
R02340: (1S,2R)-1-C-(indol-3-yl)glycerol 3-phosphate D-glyceraldehyde-3-phosphate-lyase | Indoleglycerol phosphate <-> 2 H+, proton + Glyceraldehyde 3-phosphate + Indole | chloroplast | 4.2.1.20, 4.1.2.8 | (ATAre_6_3G49780 and ATAre_6_4G34090) or (ATAre_6_3G49780 and ATAre_6_5G53010) | -
R03509: N-(5-Phospho-beta-D-ribosyl)anthranilate ketol-isomerase | 3 H+, proton + N-(5-Phospho-D-ribosyl)anthranilate -> 1-(2-Carboxyphenylamino)-1-deoxy-D-ribulose 5-phosphate | chloroplast | 5.3.1.24 | ATAre_6_1G16550 or ATAre_6_1G36100 or ATAre_6_5G14340 | -
R03508: 1-(2-Carboxyphenylamino)-1-deoxy-D-ribulose-5-phosphate carboxy-lyase(cyclizing) | 1-(2-Carboxyphenylamino)-1-deoxy-D-ribulose 5-phosphate -> H2O, water + CO2, carbon dioxide + Indoleglycerol phosphate | chloroplast | 4.1.1.48 | - | -
R02722: L-serine hydro-lyase [adding 1-C-(indol-3-yl)glycerol 3-phosphate; L-tryptophan and glyceraldehyde-3-phosphate-forming] | Serine + Indoleglycerol phosphate -> H2O, water + L-Tryptophan + 2 H+, proton + Glyceraldehyde 3-phosphate | chloroplast | 4.2.1.20 | (ATAre_6_3G49780 and ATAre_6_4G34090) or (ATAre_6_3G49780 and ATAre_6_5G53010) | -
AGNDA_h: AGN dehydratase | H+, proton + Arogenate -> H2O, water + CO2, carbon dioxide + Phenylalanine | chloroplast | 4.2.1.91 | ATAre_6_1G17040 or ATAre_6_2G26930 or ATAre_6_3G16850 or ATAre_6_5G29350 | -
R00694: L-Phenylalanine:2-oxoglutarate aminotransferase | alpha-Ketoglutarate, 2-Oxoglutarate + Phenylalanine <-> Glutamate + Phenylpyruvate | chloroplast | 2.6.1.1, 2.6.1.9 | ATAre_6_2G21880 or ATAre_6_4G38950 | -
R07276: L-arogenate:2-oxoglutarate aminotransferase | alpha-Ketoglutarate, 2-Oxoglutarate + Arogenate <-> Glutamate + Prephenate | chloroplast | 2.6.1.79 | ATAre_6_2G21880 | -
R01715: Chorismate pyruvatemutase | Chorismate <-> Prephenate | chloroplast | 5.4.99.5 | ATAre_6_3G38150 | -
R01730: prephenate:NADP+ oxidoreductase(decarboxylating) | NADP+ + H+, proton + Prephenate -> NADPH + CO2, carbon dioxide + 3-(4-Hydroxyphenyl)pyruvate | chloroplast | 1.3.1.13 | - | -
R01731: L-arogenate:2-oxoglutarate aminotransferase | Oxaloacetate + Arogenate <-> Aspartate + Prephenate | chloroplast | 2.6.1.57, 2.6.1.78 | At2g22250 | -
R00674: L-serine hydro-lyase (adding indole; L-tryptophan-forming) | Serine + Indole -> H2O, water + L-Tryptophan | chloroplast | 4.2.1.20 | (ATAre_6_3G49780 and ATAre_6_4G34090) or (ATAre_6_3G49780 and ATAre_6_5G53010) | -
R01073: N-(5-Phospho-D-ribosyl)anthranilate:pyrophosphate phosphoribosyl-transferase | Diphosphate, Pyrophosphate + N-(5-Phospho-D-ribosyl)anthranilate <-> Anthranilate + 5-Phosphoribosyl 1-pyrophosphate | chloroplast | 2.4.2.18 | ATAre_6_5G25560 | -
R00986: Chorismate pyruvate-lyase (amino-accepting) | Glutamine + Chorismate -> Pyruvate + Glutamate + H+, proton + Anthranilate | chloroplast | 4.1.3.27 | (At3g55870 and ATAre_6_2G28600 and ATAre_6_5G56050) or (ATAre_6_2G28600 and ATAre_6_5G14470 and ATAre_6_5G56050) | -

Genes: ATAre_6_3G49780, ATAre_6_4G34090, ATAre_6_5G53010, ATAre_6_2G21880, ATAre_6_4G38950, ATAre_6_1G24410, ATAre_6_5G56050, At3g55870, ATAre_6_2G28600, ATAre_6_5G14470, ATAre_6_5G25560, ATAre_6_1G17040, ATAre_6_2G26930, ATAre_6_3G16850, ATAre_6_5G29350, ATAre_6_3G38150, ATAre_6_1G16550, ATAre_6_1G36100, ATAre_6_5G14340, At2g22250